Path2Models BMID000000141100: Butanoate metabolism
Organism: Dickeya dadantii (strain Ech703)
27 reactions and 53 genes.
The model assigns no subsystems; reactions are grouped by the KEGG pathway of their KEGG reaction, so a group may be only a fragment of its pathway. Arrows are two-way because the pipeline did not curate directions.

reaction | equation | compartment | EC | gene rule | PMID
MNXR54960_i: Butanoyl-CoA:oxygen 2-oxidoreductase | H(+) + crotonoyl-CoA(4-) + FADH2 ⇌ H(+) + butanoyl-CoA + FAD | intracellular | 1.3.3.6, 1.3.8.1, 1.3.8.7, 1.3.99.-, 1.3.99.2, 1.3.99.3 | Dd703_0923 or Dd703_3095 | -
MNXR5687_i: butanal:NAD+ oxidoreductase (CoA-acylating) | H(+) + NADH(2-) + butanoyl-CoA ⇌ butanal + CoA + NAD(+) | intracellular | 1.2.1.10, 1.2.1.57 | Dd703_1955 | -
MNXR15352_i: R03544 | H(+) + NADH(2-) + butanal ⇌ butan-1-ol + NAD(+) | intracellular | 1.1.1.- | - | -
MNXR5472_i: R03545 | H(+) + butanal + NADPH ⇌ butan-1-ol + NADP(+) | intracellular | 1.1.1.- | - | -
MNXR4910_i: Succinate-semialdehyde:NADP+ oxidoreductase | 2 H(+) + succinate(2-) + NADPH ⇌ 4-oxobutanoate + H2O + NADP(+) | intracellular | 1.2.1.16, 1.2.1.79 | Dd703_1223 or Dd703_1785 or MetaCyc_GHJU_1825_MONOMER | -
MNXR5688_i: (S)-3-Hydroxybutanoyl-CoA:NADP+ oxidoreductase | H(+) + acetoacetyl-CoA(4-) + NADPH ⇌ (S)-3-hydroxybutanoyl-CoA(4-) + NADP(+) | intracellular | 1.1.1.157, 1.1.1.35 | Dd703_2597 or Dd703_3747 | -
MNXR2899_i: (S)-3-Hydroxybutanoyl-CoA:NAD+ oxidoreductase | H(+) + NADH(2-) + acetoacetyl-CoA(4-) ⇌ (S)-3-hydroxybutanoyl-CoA(4-) + NAD(+) | intracellular | 1.1.1.157, 1.1.1.211, 1.1.1.35 | Dd703_2597 or Dd703_3747 | -
MNXR1863_i: (S)-3-Hydroxybutanoyl-CoA hydro-lyase | H2O + crotonoyl-CoA(4-) ⇌ (S)-3-hydroxybutanoyl-CoA(4-) | intracellular | 4.2.1.-, 4.2.1.116, 4.2.1.17, 4.2.1.55 | Dd703_2597 or Dd703_3747 or MetaCyc_GHJU_1401_MONOMER | -
MNXR6494_i: (S)-3-Hydroxybutanoyl-CoA 3-epimerase | (R)-3-hydroxybutanoyl-CoA(4-) ⇌ (S)-3-hydroxybutanoyl-CoA(4-) | intracellular | 5.1.2.3 | Dd703_2597 or Dd703_3747 | -
MNXR4909_i: Succinate-semialdehyde:NAD+ oxidoreductase | 2 H(+) + NADH(2-) + succinate(2-) ⇌ 4-oxobutanoate + H2O + NAD(+) | intracellular | 1.2.1.16, 1.2.1.24 | Dd703_1223 or Dd703_1785 or MetaCyc_GHJU_1825_MONOMER | -
MNXR3382_i: (R)-Malate:NAD+ oxidoreductase (decarboxylating) | (R)-malate(2-) + NAD(+) ⇌ NADH(2-) + CO(2) + pyruvate | intracellular | 1.1.1.83 | Dd703_3166 | -
MNXR392_i: pyruvate:pyruvate acetaldehydetransferase (decarboxylating) | H(+) + 2 pyruvate ⇌ CO(2) + 2-acetyllactate | intracellular | 2.2.1.6, 4.1.3.18 | Dd703_0619 or Dd703_0620 or Dd703_0634 or Dd703_0635 or Dd703_3317 or Dd703_3775 or Dd703_3776 or MetaCyc_GHJU_632_MONOMER or MetaCyc_GHJU_633_MONOMER or MetaCyc_GHJU_647_MONOMER or MetaCyc_GHJU_3382_MONOMER or MetaCyc_GHJU_3862_MONOMER or MetaCyc_GHJU_3863_MONOMER or MetaCyc_GHJU_648_MONOMER | -
MNXR391_i: 2-Acetolactate carboxy-lyase | H(+) + 2-acetyllactate ⇌ CO(2) + (R)-acetoin | intracellular | 4.1.1.5 | Dd703_3318 or MetaCyc_GHJU_3383_MONOMER | -
MNXR5668_i: (R,R)-Butane-2,3-diol:NAD+ oxidoreductase | H(+) + NADH(2-) + (R)-acetoin ⇌ (R,R)-butane-2,3-diol + NAD(+) | intracellular | 1.1.1.4 | Dd703_0990 | -
MNXR9072_i: (R)-Acetoin:NAD+ oxidoreductase | H(+) + NADH(2-) + butane-2,3-dione ⇌ (R)-acetoin + NAD(+) | intracellular | 1.1.1.303, 1.1.1.4, 1.1.1.5 | Dd703_0990 | -
MNXR410_i: Butanoyl-CoA:(acceptor) 2,3-oxidoreductase | H(+) + NADH(2-) + crotonoyl-CoA(4-) ⇌ butanoyl-CoA + NAD(+) | intracellular | 1.3.1.44, 1.3.8.1, 1.3.99.2 | Dd703_0923 or Dd703_3095 | -
MNXR980_i: Butanoyl-CoA:acetate CoA-transferase | acetyl-CoA(4-) + butyrate ⇌ butanoyl-CoA + acetate | intracellular | 2.8.3.8 | Dd703_1374 or MetaCyc_GHJU_1405_MONOMER | -
MNXR2039_i: Butanoate:CoA ligase (AMP-forming) | diphosphate(3-) + AMP + butanoyl-CoA ⇌ CoA + ATP + butyrate | intracellular | 6.2.1.2, 6.2.1.30 | Dd703_1374 | -
MNXR6304_i: butanal:NADP+ oxidoreductase (CoA-acylating) | H(+) + butanoyl-CoA + NADPH ⇌ butanal + CoA + NADP(+) | intracellular | 1.2.1.10, 1.2.1.57 | - | -
MNXR56605_i: pyruvate:ferredoxin 2-oxidoreductase (CoA-acetylating) | H(+) + CO(2) + reduced ferredoxin + acetyl-CoA(4-) ⇌ CoA + oxidized ferredoxin + pyruvate | intracellular | 1.2.7.-, 1.2.7.1 | Dd703_0674 or Dd703_0675 or Dd703_0676 or Dd703_2243 or Dd703_0490 or Dd703_3250 or MetaCyc_GHJU_501_MONOMER or MetaCyc_GHJU_3313_MONOMER | -
MNXR4175_i: Acetyl-CoA:formate C-acetyltransferase | CoA + pyruvate ⇌ acetyl-CoA(4-) + formate | intracellular | 1.97.1.4, 2.3.1.54 | Dd703_2243 or Dd703_0674 or Dd703_0675 or Dd703_0676 or MetaCyc_GHJU_2285_MONOMER | -
MNXR341_i: Acetyl-CoA:acetyl-CoA C-acetyltransferase | CoA + acetoacetyl-CoA(4-) ⇌ 2 acetyl-CoA(4-) | intracellular | 2.3.1.16, 2.3.1.9 | Dd703_1373 or Dd703_1378 | -
MNXR22781_i: 4-aminobutyrate transaminase (pyruvate dependent) | 4-oxobutanoate + L-alanine zwitterion ⇌ 4-aminobutanoate + pyruvate | intracellular | 2.6.1.-, 2.6.1.96 | Dd703_1784 | -
MNXR30569_i: 4-aminobutanoate:2-oxoglutarate aminotransferase | 4-oxobutanoate + L-glutamate ⇌ 4-aminobutanoate + 2-oxoglutarate | intracellular | 2.6.1.19 | Dd703_1784 or MetaCyc_GHJU_1824_MONOMER | -
MNXR3946_i: succinyl-CoA:acetoacetate CoA-transferase | acetoacetate + succinyl-CoA(5-) ⇌ acetoacetyl-CoA(4-) + succinate(2-) | intracellular | 2.8.3.5 | Dd703_1375 | -
MNXR35686_i: Succinate:ubiquinone oxidoreductase | succinate(2-) + Ubiquinone ⇌ Ubiquinol + fumarate(2-) | intracellular | 1.3.5.1 | Dd703_0468 or Dd703_0469 or Dd703_0470 or Dd703_0471 or Dd703_1140 or Dd703_1141 or Dd703_1142 or Dd703_1143 or Dd703_3126 or Dd703_3181 | -
MNXR154_i: (3R)-3-Hydroxybutanoyl-CoA hydro-lyase | H2O + crotonoyl-CoA(4-) ⇌ (R)-3-hydroxybutanoyl-CoA(4-) | intracellular | 1.1.1.36, 4.2.1.55 | - | -

Genes: Dd703_0923, Dd703_3095, Dd703_2597, Dd703_3747, MetaCyc_GHJU_1401_MONOMER, Dd703_1373, Dd703_1378, Dd703_1375, Dd703_1223, Dd703_1785, MetaCyc_GHJU_1825_MONOMER, Dd703_1784, MetaCyc_GHJU_1824_MONOMER, Dd703_0619, Dd703_0620, Dd703_0634, Dd703_0635, Dd703_3317, Dd703_3775, Dd703_3776, MetaCyc_GHJU_632_MONOMER, MetaCyc_GHJU_633_MONOMER, MetaCyc_GHJU_647_MONOMER, MetaCyc_GHJU_3382_MONOMER, MetaCyc_GHJU_3862_MONOMER, MetaCyc_GHJU_3863_MONOMER, MetaCyc_GHJU_648_MONOMER, Dd703_2243, Dd703_0674, Dd703_0675, Dd703_0676, MetaCyc_GHJU_2285_MONOMER, Dd703_1955, Dd703_1374, MetaCyc_GHJU_1405_MONOMER, Dd703_3166, Dd703_3318, MetaCyc_GHJU_3383_MONOMER, Dd703_0990, Dd703_0490, Dd703_3250, MetaCyc_GHJU_501_MONOMER, MetaCyc_GHJU_3313_MONOMER, Dd703_0468, Dd703_0469, Dd703_0470, Dd703_0471, Dd703_1140, Dd703_1141, Dd703_1142, Dd703_1143, Dd703_3126, Dd703_3181